temp_beforeGIMME (diCenzo-Lab/011_2023_Soybean_FBA): bja00910
Organism: an organism or community that the file does not name
18 reactions and 69 genes.
The model file names no subsystems; reactions are grouped by the subsystem or pathway that their identifiers have in BiGG, VMH, KEGG or MetaCyc, so a group may be only a fragment of its pathway.

1. Bacteroid_ASPT
   Bacteroid_asp__L ⇌ Bacteroid_fum + Bacteroid_nh3  (cytosol)
   Genes: Bacteroid_blr1326

2. Bacteroid_GLYCL
   Bacteroid_gly + Bacteroid_nad + Bacteroid_thf ⇌ Bacteroid_co2 + Bacteroid_mlthf + Bacteroid_nadh + Bacteroid_nh3  (cytosol)
   Genes: Bacteroid_blr5751

3. Bacteroid_HCO3E
   Bacteroid_co2 + Bacteroid_h2o ⇌ Bacteroid_h + Bacteroid_hco3  (cytosol)
   Genes: (Bacteroid_bll4863 or Bacteroid_bll2065 or Bacteroid_bll4865 or Bacteroid_blr0500) or Bacteroid_bll1137

4. Bacteroid_CBMH
   Bacteroid_cbm + Bacteroid_h → Bacteroid_co2 + Bacteroid_nh3  (cytosol)

5. Bacteroid_HISD
   Bacteroid_his__L ⇌ Bacteroid_nh3 + Bacteroid_urcan  (cytosol)
   Genes: Bacteroid_bll6242

6. Bacteroid_NADS1
   Bacteroid_atp + Bacteroid_dnad + Bacteroid_nh3 → Bacteroid_amp + Bacteroid_h + Bacteroid_nad + Bacteroid_ppi  (cytosol)
   Genes: Bacteroid_blr3780

7. Bacteroid_CCNL
   Bacteroid_cynt + Bacteroid_h + Bacteroid_hco3 → Bacteroid_cbm + Bacteroid_co2  (cytosol)
   Genes: Bacteroid_bll5731

8. Bacteroid_FDXNRy
   2 Bacteroid_fdxrd + Bacteroid_h + Bacteroid_nadp ⇌ 2 Bacteroid_fdxox + Bacteroid_nadph  (cytosol)
   Genes: Bacteroid_blr3831 or Bacteroid_bll0100 or Bacteroid_blr3195

9. Bacteroid_NO2OR
   5 Bacteroid_h + 3 Bacteroid_nadph + Bacteroid_no2 → 2 Bacteroid_h2o + 3 Bacteroid_nadp + Bacteroid_nh3  (cytosol)
   Genes: Bacteroid_blr2808

10. Bacteroid_ASNS1
   Bacteroid_asp__L + Bacteroid_atp + Bacteroid_gln__L + Bacteroid_h2o → Bacteroid_amp + Bacteroid_asn__L + Bacteroid_glu__L + Bacteroid_h + Bacteroid_ppi  (cytosol)
   Genes: Bacteroid_bll6010 or Bacteroid_blr6298

11. Bacteroid_GLUS
   Bacteroid_akg + Bacteroid_gln__L + Bacteroid_h + Bacteroid_nadh → 2 Bacteroid_glu__L + Bacteroid_nad  (cytosol)
   Genes: Bacteroid_blr7743 and Bacteroid_blr7744

12. Bacteroid_NOOR
   Bacteroid_h + Bacteroid_nadh + 2 Bacteroid_no → Bacteroid_h2o + Bacteroid_n2o + Bacteroid_nad  (cytosol)
   Genes: Bacteroid_blr3212 and Bacteroid_blr3214 and Bacteroid_blr3215 and Bacteroid_blr3216 and Bacteroid_blr3217

13. Bacteroid_FORAMD
   Bacteroid_foam + Bacteroid_h2o → Bacteroid_for + Bacteroid_nh3  (cytosol)
   Genes: Bacteroid_blr0972 or Bacteroid_blr6144

14. Bacteroid_NIT
   16 Bacteroid_atp + 8 Bacteroid_fdxrd + 16 Bacteroid_h2o + Bacteroid_n2 → 16 Bacteroid_adp + 8 Bacteroid_fdxox + 2 Bacteroid_fixed + Bacteroid_h2 + 14 Bacteroid_h + 16 Bacteroid_pi  (cytosol)
   Genes: Bacteroid_blr2038 and Bacteroid_blr1773 and Bacteroid_blr1774 and (Bacteroid_blr2767 or Bacteroid_blr5778) and Bacteroid_blr2768 and Bacteroid_blr2769 and Bacteroid_bll2759 and (Bacteroid_bll2109 or Bacteroid_bll2757 or Bacteroid_bll3466 or Bacteroid_bll6061 or Bacteroid_bll7696) and Bacteroid_bll2760 and Bacteroid_blr2763 and Bacteroid_blr2764 and Bacteroid_blr2766 and Bacteroid_bsr2765 and (Bacteroid_blr2036 or Bacteroid_bll2623) and Bacteroid_bsr2770 and Bacteroid_bsr1757 and Bacteroid_bsr1775 and Bacteroid_blr2037 and Bacteroid_blr1759 and Bacteroid_blr1743 and Bacteroid_blr1745 and Bacteroid_blr1769 and Bacteroid_blr1744 and Bacteroid_blr1746 and Bacteroid_blr1770 and Bacteroid_blr4486 and (Bacteroid_blr1756 or Bacteroid_blr4338 or Bacteroid_blr4342) and Bacteroid_blr1771 and Bacteroid_blr1747 and Bacteroid_blr1761

15. Bacteroid_ASNN
   Bacteroid_MNXM147 + Bacteroid_MNXM2 → Bacteroid_MNXM15 + Bacteroid_MNXM42  (extracellular space)
   Genes: Bacteroid_bll4950

16. Bacteroid_N2OR
   8 Bacteroid_MNXM1 + 2 Bacteroid_MNXM746 + Bacteroid_n2o → Bacteroid_MNXM2 + 2 Bacteroid_cytcc + Bacteroid_n2  (extracellular space)
   Genes: Bacteroid_blr0315

17. Bacteroid_NO3R1
   Bacteroid_MNXM107 + Bacteroid_MNXM2 + 2 Bacteroid_ficytC ⇌ 2 Bacteroid_MNXM1 + Bacteroid_MNXM207 + 2 Bacteroid_MNXM746  (extracellular space)
   Genes: Bacteroid_blr2809 and Bacteroid_blr7038 and Bacteroid_blr7039

18. Bacteroid_NO2FCOR
   Bacteroid_MNXM107 + 2 Bacteroid_MNXM1 + Bacteroid_MNXM746 → Bacteroid_MNXM228 + Bacteroid_MNXM2 + Bacteroid_ficytC  (extracellular space)
   Genes: Bacteroid_blr7089

Genes: Bacteroid_bll4950, Bacteroid_bll6010, Bacteroid_blr6298, Bacteroid_blr1326, Bacteroid_bll5731, Bacteroid_blr3831, Bacteroid_bll0100, Bacteroid_blr3195, Bacteroid_blr0972, Bacteroid_blr6144, Bacteroid_blr7743, Bacteroid_blr7744, Bacteroid_blr5751, Bacteroid_bll4863, Bacteroid_bll2065, Bacteroid_bll4865, Bacteroid_blr0500, Bacteroid_bll1137, Bacteroid_bll6242, Bacteroid_blr0315, Bacteroid_blr3780, Bacteroid_blr2038, Bacteroid_blr1773, Bacteroid_blr1774, Bacteroid_blr2767, Bacteroid_blr5778, Bacteroid_blr2768, Bacteroid_blr2769, Bacteroid_bll2759, Bacteroid_bll2109, Bacteroid_bll2757, Bacteroid_bll3466, Bacteroid_bll6061, Bacteroid_bll7696, Bacteroid_bll2760, Bacteroid_blr2763, Bacteroid_blr2764, Bacteroid_blr2766, Bacteroid_bsr2765, Bacteroid_blr2036, Bacteroid_bll2623, Bacteroid_bsr2770, Bacteroid_bsr1757, Bacteroid_bsr1775, Bacteroid_blr2037, Bacteroid_blr1759, Bacteroid_blr1743, Bacteroid_blr1745, Bacteroid_blr1769, Bacteroid_blr1744, Bacteroid_blr1746, Bacteroid_blr1770, Bacteroid_blr4486, Bacteroid_blr1756, Bacteroid_blr4338, Bacteroid_blr4342, Bacteroid_blr1771, Bacteroid_blr1747, Bacteroid_blr1761, Bacteroid_blr7089, Bacteroid_blr2808, Bacteroid_blr2809, Bacteroid_blr7038, Bacteroid_blr7039, Bacteroid_blr3212, Bacteroid_blr3214, Bacteroid_blr3215, Bacteroid_blr3216, Bacteroid_blr3217